One subsystem of AGORA2 Escherichia coli KTE203, a genome-scale metabolic model of Escherichia coli KTE203, version 2.01: 8 reactions and 11 genes.

1. 2-Dehydro-3-deoxy-L-arabinonate hydro-lyase, EC 4.2.1.43
   2-Dehydro-3-deoxy-L-pentonate → 2,5-Dioxopentanoate + H2O  (cytosol)
   Genes: A15G_RS06340 or WP_000048190.1

2. L-ascorbate 6-phosphate lactonase, EC 3.1.1.-
   L-ascorbate-6-phosphate + H2O → 3-keto-L-gulonate-6-phosphate + H+  (cytosol)
   Genes: A15G_RS17120

3. galactarate dehydratase, EC 4.2.1.42
   D-Galactarate → 5-Dehydro-4-deoxy-D-glucarate + H2O  (cytosol)
   Genes: A15G_RS01200 or (A15G_RS19190 or WP_001226588.1)

4. 5-dehydro-4-deoxyglucarate aldolase, EC 4.1.2.20
   5-Dehydro-4-deoxy-D-glucarate → 2-Hydroxy-3-oxopropanoate + Pyruvate  (cytosol)
   Genes: A15G_RS01210

5. 2-dehydro-3-deoxyglucarate aldolase (EC 4.1.2.20)
   2-Hydroxy-3-oxopropanoate + Pyruvate ⇌ 2-Dehydro-3-deoxy-D-glucarate  (cytosol)
   Genes: A15G_RS01210

6. glucarate dehydratase, EC 4.2.1.40
   D-glucarate(2-) → 5-Dehydro-4-deoxy-D-glucarate + H2O  (cytosol)
   Genes: WP_000211758.1 or WP_000098240.1 or A15G_RS02965

7. D-glucarate hydro-lyase, EC 4.2.1.40
   D-glucarate(2-) → 2-Dehydro-3-deoxy-D-glucarate + H2O  (cytosol)
   Genes: WP_000098240.1 or WP_000211758.1 or A15G_RS02965

8. L-Gulono-1,4-lactone lactonohydrolase
   L-gulono-1,4-lactone + H2O ⇌ L-gulonate + H+  (cytosol)
   Genes: WP_000635545.1

Genes: A15G_RS06340, WP_000048190.1, A15G_RS01210, A15G_RS17120, A15G_RS01200, A15G_RS19190, WP_001226588.1, WP_000211758.1, WP_000098240.1, A15G_RS02965, WP_000635545.1

Subsystem: Ascorbate and aldarate metabolism